Purine and Pyrimidine Biosynthesis in an organism or community that the file does not name
Subsystem of SRR9220459.asm1 (Gibbons-Lab/2021_microbiome_course_data), a genome-scale metabolic model of an organism or community that the file does not name. It holds 28 reactions and 31 genes.
The model file names no subsystems; reactions are grouped by the subsystem or pathway that their identifiers have in BiGG, VMH, KEGG or MetaCyc, so a group may be only a fragment of its pathway.

1. Adenylosuccinate synthase, EC 6.3.4.4
   L-Aspartate + GTP + IMP -> N6-(1,2-Dicarboxyethyl)-AMP + GDP + 2 H+ + Phosphate  (cytosol)
   Genes: k141_115_2 or k141_78_31
   Rhea 15753, 15754; KEGG R01135; MetaNetX MNXR95495

2. Adenylsuccinate lyase, EC 4.3.2.2
   N6-(1,2-Dicarboxyethyl)-AMP <-> AMP + Fumarate  (cytosol)
   Genes: k141_115_3
   Rhea 16853, 16854; KEGG R01083; MetaNetX MNXR95493

3. Adenylosuccinate lyase, EC 4.3.2.2
   (S)-2-[5-Amino-1-(5-phospho-D-ribosyl)imidazole-4-carboxamido]succinate <-> 5-Amino-1-(5-Phospho-D-ribosyl)imidazole-4-carboxamide + Fumarate  (cytosol)
   Genes: k141_115_3
   Rhea 23920, 23921; KEGG R04559; MetaNetX MNXR108966

4. Phosphoribosylaminoimidazolecarboxamide formyltransferase, EC 2.1.2.3
   10-Formyltetrahydrofolate + 5-Amino-1-(5-Phospho-D-ribosyl)imidazole-4-carboxamide <-> 5-Formamido-1-(5-phospho-D-ribosyl)imidazole-4-carboxamide + 5,6,7,8-Tetrahydrofolate  (cytosol)
   Genes: k141_241_15
   Rhea 22192, 22193; KEGG R04560; MetaNetX MNXR95639

5. IMP cyclohydrolase, EC 2.1.2.3, 3.5.4.10
   H2O + IMP <-> 5-Formamido-1-(5-phospho-D-ribosyl)imidazole-4-carboxamide  (cytosol)
   Genes: k141_241_15
   Rhea 18445, 18446; KEGG R01127; MetaNetX MNXR100783

6. Phosphoribosylglycinamide formyltransferase, EC 2.1.2.2
   10-Formyltetrahydrofolate + N1-(5-Phospho-D-ribosyl)glycinamide <-> N2-Formyl-N1-(5-phospho-D-ribosyl)glycinamide + H+ + 5,6,7,8-Tetrahydrofolate  (cytosol)
   Genes: k141_158_3 or k141_158_4
   Rhea 15053, 15054; KEGG R04325; MetaNetX MNXR99623

7. Phosphoribosylformylglycinamidine synthase, EC 6.3.5.3
   ATP + N2-Formyl-N1-(5-phospho-D-ribosyl)glycinamide + L-Glutamine + H2O -> ADP + 2-(Formamido)-N1-(5-phospho-D-ribosyl)acetamidine + L-Glutamate + 2 H+ + Phosphate  (cytosol)
   Genes: k141_442_5
   Rhea 17129, 17130; MetaNetX MNXR138721

8. Phosphoribosylaminoimidazole synthase, EC 6.3.3.1
   ATP + 2-(Formamido)-N1-(5-phospho-D-ribosyl)acetamidine -> ADP + 5-amino-1-(5-phospho-D-ribosyl)imidazole + H+ + Phosphate  (cytosol)
   Genes: k141_158_3 or k141_158_5
   Rhea 23032, 23033; MetaNetX MNXR138720

9. Phosphoribosylaminoimidazole carboxylase, EC 6.3.4.18
   5-amino-1-(5-phospho-D-ribosyl)imidazole + ATP + Bicarbonate -> 5-phosphoribosyl-5-carboxyaminoimidazole + ADP + H+ + Phosphate  (cytosol)
   Genes: k141_198_3
   Rhea 19317, 19318; MetaNetX MNXR95644

10. Phosphoribosylaminoimidazole carboxylase (mutase rxn), EC 5.4.99.18
   5-amino-1-(5-phospho-D-ribosyl)imidazole-4-carboxylate <-> 5-phosphoribosyl-5-carboxyaminoimidazole  (cytosol)
   Genes: k141_158_6 or k141_198_3
   Rhea 13193, 13194; KEGG R07405; MetaNetX MNXR95645

11. Fumarate dependent DHORD, EC 1.3.98.1
   (S)-Dihydroorotate + Fumarate -> Orotate + Succinate  (cytosol)
   Genes: k141_158_12
   Rhea 30059, 30060; KEGG R01867; MetaNetX MNXR97425

12. Orotate phosphoribosyltransferase, EC 2.4.2.10
   Orotidine 5'-phosphate + Diphosphate <-> Orotate + 5-Phospho-alpha-D-ribose 1-diphosphate  (cytosol)
   Genes: k141_158_11 or k141_422_71
   Rhea 10380, 10381; KEGG R01870; MetaNetX MNXR102231

13. Glutamine phosphoribosyldiphosphate amidotransferase, EC 2.4.2.14
   L-Glutamine + H2O + 5-Phospho-alpha-D-ribose 1-diphosphate -> L-Glutamate + Diphosphate + 5-Phospho-beta-D-ribosylamine  (cytosol)
   Genes: k141_262_16
   Rhea 14905, 14906; KEGG R01072; MetaNetX MNXR100287

14. Phosphoribosylglycinamide synthase, EC 6.3.4.13
   ATP + Glycine + 5-Phospho-beta-D-ribosylamine <-> ADP + N1-(5-Phospho-D-ribosyl)glycinamide + H+ + Phosphate  (cytosol)
   Genes: k141_158_3
   KEGG R04144; MetaNetX MNXR103139

15. GAR transformylase-T, EC 2.1.2.-
   ATP + Formate + N1-(5-Phospho-D-ribosyl)glycinamide -> ADP + N2-Formyl-N1-(5-phospho-D-ribosyl)glycinamide + H+ + Phosphate  (cytosol)
   Genes: k141_158_4
   Rhea 24829, 24830; KEGG R06974; MetaNetX MNXR100042

16. Aspartate carbamoyltransferase, EC 2.1.3.2
   L-Aspartate + Carbamoyl phosphate -> N-Carbamoyl-L-aspartate + H+ + Phosphate  (cytosol)
   Genes: k141_263_16 or k141_274_10 or k141_274_9 or (k141_263_15 and k141_263_16)
   Rhea 20013, 20014; KEGG R01397; MetaNetX MNXR96080

17. Dihydroorotase, EC 3.5.2.3
   (S)-Dihydroorotate + H2O <-> N-Carbamoyl-L-aspartate + H+  (cytosol)
   Genes: k141_158_15 or k141_263_16 or k141_274_9
   Rhea 24296, 24297; KEGG R01993; MetaNetX MNXR97428

18. CTP synthase (glutamine), EC 6.3.4.2
   ATP + L-Glutamine + H2O + UTP -> ADP + CTP + L-Glutamate + 2 H+ + Phosphate  (cytosol)
   Genes: k141_262_18
   Rhea 26426, 26427; KEGG R00573; MetaNetX MNXR96945

19. Dihydoorotic acid dehydrogenase (quinone8)
   (S)-Dihydroorotate + Ubiquinone-8 -> Orotate + Ubiquinol-8  (cytosol)
   Genes: k141_158_13 or (k141_158_12 and k141_158_13)
   Rhea 28687, 28688; MetaNetX MNXR97418

20. Dihydroorotic acid (menaquinone-8)
   (S)-Dihydroorotate + Menaquinone 8 -> Menaquinol 8 + Orotate  (cytosol)
   Genes: k141_158_12 or (k141_158_12 and k141_158_13)
   Rhea 29199, 29200; MetaNetX MNXR97421

21. Dihydoorotic acid dehydrogenase  irreversible, EC 1.3.99.11
   (S)-Dihydroorotate + O2 -> Hydrogen peroxide + Orotate  (cytosol)
   Genes: k141_158_12 and k141_158_13
   Rhea 15441, 15442; MetaNetX MNXR97426

22. IMP dehydrogenase, EC 1.1.1.205
   H2O + IMP + NAD+ -> H+ + NADH + Xanthosine 5'-phosphate  (cytosol)
   Genes: k141_241_12
   Rhea 11708, 11709; KEGG R01130; MetaNetX MNXR100830

23. GMP synthase, EC 6.3.5.2
   ATP + Ammonium + Xanthosine 5'-phosphate -> AMP + GMP + 2 H+ + Diphosphate  (cytosol)
   Genes: k141_225_1
   Rhea 18301, 18302; KEGG R01230; MetaNetX MNXR100383

24. Guanylate kinase  GMPdATP, EC 2.7.4.8
   DATP + GMP <-> DADP + GDP  (cytosol)
   Genes: k141_212_46
   MetaNetX MNXR100145

25. GMP synthase, EC 6.3.5.2
   ATP + L-Glutamine + H2O + Xanthosine 5'-phosphate -> AMP + L-Glutamate + GMP + 2 H+ + Diphosphate  (cytosol)
   Genes: k141_225_1
   Rhea 11680, 11681; KEGG R01231; MetaNetX MNXR100384

26. Orotidine-5'-phosphate decarboxylase, EC 4.1.1.23
   H+ + Orotidine 5'-phosphate -> CO2 + UMP  (cytosol)
   Genes: k141_158_11 or k141_158_14
   Rhea 11596, 11597; KEGG R00965; MetaNetX MNXR102190

27. Phosphoribosylaminoimidazolesuccinocarboxamide synthase, EC 6.3.2.6
   5-amino-1-(5-phospho-D-ribosyl)imidazole-4-carboxylate + L-Aspartate + ATP -> (S)-2-[5-Amino-1-(5-phospho-D-ribosyl)imidazole-4-carboxamido]succinate + ADP + H+ + Phosphate  (cytosol)
   Genes: k141_350_15
   Rhea 22628, 22629; KEGG R04591; MetaNetX MNXR108987

28. YUMP synthetase
   Alpha-D-Ribose 5-phosphate + Uracil <-> H2O + Pseudouridine 5 phosphate  (cytosol)
   Genes: k141_284_41 or k141_61_170 or (k141_128_9 and k141_284_41) or (k141_182_3 and k141_306_7)
   MetaNetX MNXR103310